Folate Metabolism in an organism or community that the file does not name
Subsystem of ECOR50_model (tsuruubi/ECORMA), a genome-scale metabolic model of an organism or community that the file does not name. It holds 8 reactions and 10 genes.
The model file names no subsystems; reactions are grouped by the subsystem or pathway that their identifiers have in BiGG, VMH, KEGG or MetaCyc, so a group may be only a fragment of its pathway.

1. Glycolaldehyde dehydrogenase, EC 1.2.1.21
   Glycolaldehyde + H2O + NAD+ -> Glycolate + 2 H+ + NADH  (cytosol)
   Genes: ECOR50_cds_3463

2. Aminomethyltransferase, EC 2.1.2.10
   5-Formyltetrahydrofolate + H+ -> H2O + 5,10-Methenyltetrahydrofolate  (cytosol)
   Genes: ECOR50_cds_0921

3. Methenyltetrahydrofolate cyclohydrolase, EC 1.5.1.15, 3.5.4.9
   H2O + 5,10-Methenyltetrahydrofolate <-> 10-Formyltetrahydrofolate + H+  (cytosol)
   Genes: ECOR50_cds_3282

4. Formyltetrahydrofolate deformylase, EC 3.5.1.10
   10-Formyltetrahydrofolate + H2O -> Formate + H+ + 5,6,7,8-Tetrahydrofolate  (cytosol)
   Genes: ECOR50_cds_5135

5. Glycine Cleavage System, EC 1.4.4.2, 1.8.1.4, 2.1.2.10
   Glycine + NAD+ + 5,6,7,8-Tetrahydrofolate -> CO2 + 5,10-Methylenetetrahydrofolate + NADH + Ammonium  (cytosol)
   Genes: ECOR50_cds_0719 or (ECOR50_cds_0719 and ECOR50_cds_0930) or (ECOR50_cds_0719 and ECOR50_cds_0928 and ECOR50_cds_0929 and ECOR50_cds_0930)

6. Methylenetetrahydrofolate dehydrogenase (NADP), EC 1.5.1.5
   5,10-Methylenetetrahydrofolate + NADP+ <-> 5,10-Methenyltetrahydrofolate + NADPH  (cytosol)
   Genes: ECOR50_cds_3282

7. Tetrahydrofolate aminomethyltransferase, EC 2.1.2.10
   H2O + 5,10-Methenyltetrahydrofolate -> 5-Formyltetrahydrofolate + H+  (cytosol)
   Genes: ECOR50_cds_1484

8. 5,10-methylenetetrahydrofolate reductase (NADH), EC 1.5.1.20
   2 H+ + 5,10-Methylenetetrahydrofolate + NADH -> 5-Methyltetrahydrofolate + NAD+  (cytosol)
   Genes: ECOR50_cds_3941